One subsystem of Lactobacillus homohiochii strain DSM 20571 (Tjmoutinho/Lactobacillus), a genome-scale metabolic model of Fructilactobacillus fructivorans: 6 reactions and 1 gene.
The model file names no subsystems; reactions are grouped by the subsystem or pathway that their identifiers have in BiGG, VMH, KEGG or MetaCyc, so a group may be only a fragment of its pathway.

reaction | equation | compartment | EC | gene rule | PMID
hydroxycinnamoyl-CoA:anthocyanidin 3,5-diglucoside 5-O-glucoside-6'''-O-hydroxycinnamoyltransferase | 4-Coumaroyl-CoA + Pelargonin ⇌ CoA + Pelargonidin 3-O-beta-D-glucoside 5-O-(6-coumaroyl-beta-D-glucoside) | cytosol | 2.3.1.153 | 33961_._3_._peg_._792 | -
hydroxycinnamoyl-CoA:anthocyanidin 3,5-diglucoside 5-O-glucoside-6'''-O-hydroxycinnamoyltransferase | Caffeoyl-CoA + Cyanin ⇌ CoA + Cyanidin 3-glucoside 5-caffeoylglucoside | cytosol | 2.3.1.153 | 33961_._3_._peg_._792 | -
hydroxycinnamoyl-CoA:anthocyanidin 3,5-diglucoside 5-O-glucoside-6'''-O-hydroxycinnamoyltransferase | Caffeoyl-CoA + Delphin ⇌ CoA + Delphinidin 3-glucoside 5-caffoyl-glucoside | cytosol | 2.3.1.153 | 33961_._3_._peg_._792 | -
hydroxycinnamoyl-CoA:anthocyanidin 3,5-diglucoside 5-O-glucoside-6'''-O-hydroxycinnamoyltransferase | 4-Coumaroyl-CoA + Delphin ⇌ CoA + Delphinidin 3-O-beta-D-glucoside 5-O-(6-coumaroyl-beta-D-glucoside) | cytosol | 2.3.1.153 | 33961_._3_._peg_._792 | -
hydroxycinnamoyl-CoA:anthocyanidin 3,5-diglucoside 5-O-glucoside-6'''-O-hydroxycinnamoyltransferase | Caffeoyl-CoA + Pelargonin ⇌ CoA + Pelargonidin 3-glucoside 5-caffeoylglucoside | cytosol | 2.3.1.153 | 33961_._3_._peg_._792 | -
hydroxycinnamoyl-CoA:anthocyanidin 3,5-diglucoside 5-O-glucoside-6'''-O-hydroxycinnamoyltransferase | 4-Coumaroyl-CoA + Cyanin ⇌ CoA + Cyanidin 3-O-beta-D-glucoside 5-O-(6-coumaroyl-beta-D-glucoside) | cytosol | 2.3.1.153 | 33961_._3_._peg_._792 | -

Subsystem: Anthocyanin biosynthesis